One subsystem of 2702.100 (emmamglass/Gardnerella_Pangenome), a genome-scale metabolic model of Gardnerella vaginalis: 7 reactions and 12 genes.
The model file names no subsystems; reactions are grouped by the subsystem or pathway that their identifiers have in BiGG, VMH, KEGG or MetaCyc, so a group may be only a fragment of its pathway.
Gene identifiers with a prefix, such as gpb:HDN1F_18300, appear to be sequence matches in KEGG and can belong to other species.

1. [Poly-N-Acetyl-D-Glucosaminyl-(1->4)-(N-Acetyl-D-Muramoylpentapeptide)]-Diphosphoundecaprenol:[N-Acetyl-D-Glucosaminyl-(1->4)-N-Acetyl-D-Muramoylpentapeptide]-Diphosphoundecaprenol Polysaccharidetransferase, EC 2.4.1.129
   Bactoprenyl diphosphate => Undecaprenyl-diphospho-N-acetylmuramoyl--N-acetylglucosamine-L-ala-D-glu-meso-2-6-diaminopimeloyl-D-ala-D-ala  (cytosol)
   Genes: gpb:HDN1F_18300 or gar:AOZ07_00125 or adv:DJ533_08310 or gva:HMPREF0424_0032 or cpy:Cphy_1337

2. Udp-N-Acetyl-D-Glucosamine:Undecaprenyl-Diphospho-N-Acetylmuramoyl-L-Alanyl-Gamma-D-Glutamyl-Meso-2,6-Diaminopimeloyl-D-Alanyl-D-Alanine 4-Beta-N-Acetylglucosaminlytransferase, EC 2.4.1.227
   Undecaprenyl-diphospho-N-acetylmuramoyl-L-alanyl-D-glutamyl-meso-2-6-diaminopimeloyl-D-alanyl-D-alanine + UDP-N-acetylglucosamine <=> Undecaprenyl-diphospho-N-acetylmuramoyl--N-acetylglucosamine-L-ala-D-glu-meso-2-6-diaminopimeloyl-D-ala-D-ala + UDP  (cytosol)
   Genes: lxy:O159_16300 or gva:HMPREF0424_1101

3. Udp-N-Acetylmuramoyl-L-Alanyl-D-Glutamyl-L-Lysine:Alanyl-D-Alanine Ligase (Adp-Forming), EC 6.3.2.10
   UDP-N-acetylmuramoyl-L-alanyl-D-glutamyl-L-lysine + ATP + Ala-Ala <=> UDP-N-acetylmuramoyl-L-alanyl-D-glutamyl-L-lysyl-D-alanyl-D-alanine + ADP + Phosphate + H+  (cytosol)
   Genes: slac:SKTS_14590 or gva:HMPREF0424_1105

4. Undecaprenyl-diphosphate phosphohydrolase, EC 3.6.1.27
   Bactoprenyl diphosphate + H2O => Phosphate + 2 H+ + Undecaprenylphosphate  (cytosol)
   Genes: agc:BSY240_3835 or asla:NCTC11923_00746

5. Udpmurac(Oyl-L-Ala-D-Gamma-Glu-L-Lys-D-Ala-D-Ala):Undecaprenyl-Phosphate Phospho-N-Acetylmuramoyl-Pentapeptide-Transferase, EC 2.7.8.13
   Undecaprenylphosphate + UDPMurAc(oyl-L-Ala-D-gamma-Glu-L-Lys-D-Ala-D-Ala) <=> MurAc(oyl-L-Ala-D-gamma-Glu-L-Lys-D-Ala-D-Ala)-diphospho- undecaprenol + UMP  (cytosol)
   Genes: gva:HMPREF0424_1104

6. Udp-N-Acetylmuramoyl-L-Alanyl-Gamma-D-Glutamyl-Meso-2,6-Diaminopimeloyl-D-Alanyl-D-Alanine:Undecaprenyl-Phosphate Phospho-N-Acetylmuramoyl-Pentapeptide-Transferase, EC 2.7.8.13
   Undecaprenylphosphate + UDP-N-acetylmuramoyl-L-alanyl-D-glutamyl-6-carboxy-L-lysyl-D-alanyl- D-alanine <=> Undecaprenyl-diphospho-N-acetylmuramoyl-L-alanyl-D-glutamyl-meso-2-6-diaminopimeloyl-D-alanyl-D-alanine + UMP  (cytosol)
   Genes: gva:HMPREF0424_1104

7. Udp-N-Acetyl-D-Glucosamine:N-Acetyl-Alpha-D-Muramyl(Oyl-L-Ala-Gamma-D-Glu-L-Lys-D-Ala-D-Ala)-Diphosphoundecaprenol 4-Beta-N-Acetylglucosaminlytransferase, EC 2.4.1.227
   UDP-N-acetylglucosamine + MurAc(oyl-L-Ala-D-gamma-Glu-L-Lys-D-Ala-D-Ala)-diphospho- undecaprenol <=> Undecaprenyl-diphospho-N-acetylmuramoyl-(N-acetylglucosamine)-L-alanyl-gamma-D-glutamyl-L-lysyl-D-alanyl-D-alanine + UDP  (cytosol)
   Genes: lxy:O159_16300 or gva:HMPREF0424_1101

Subsystem: Peptidoglycan biosynthesis